One subsystem of Path2Models BMID000000140379, a genome-scale metabolic model of Bacillus subtilis (strain BSn5): 1 reaction and 3 genes.
The model assigns no subsystems; reactions are grouped by the KEGG pathway of their KEGG reaction, so a group may be only a fragment of its pathway. Arrows are two-way because the pipeline did not curate directions.

1. sedoheptulose-7-phosphate:D-glyceraldehyde-3-phosphate glycolaldehydetransferase, EC 2.2.1.-, 2.2.1.1
   sedoheptulose 7-phosphate(2-) + 1-deoxy-1-imino-D-erythrose 4-phosphate ⇌ 3-amino-3-deoxy-D-fructose 6-phosphate + D-ribose 5-phosphate  (intracellular)
   Genes: BSn5_00275 or BSn5_04080 or BSn5_04085
   KEGG R06590

Genes: BSn5_00275, BSn5_04080, BSn5_04085

Subsystem: Biosynthesis of ansamycins